One subsystem of Path2Models BMID000000140219, a genome-scale metabolic model of Klebsiella pneumoniae subsp. pneumoniae NTUH-K2044: 12 reactions and 18 genes.
The model assigns no subsystems; reactions are grouped by the KEGG pathway of their KEGG reaction, so a group may be only a fragment of its pathway. Arrows are two-way because the pipeline did not curate directions.

1. (S)-3-Hydroxybutanoyl-CoA hydro-lyase, EC 4.2.1.-, 4.2.1.116, 4.2.1.17, 4.2.1.55
   H2O + crotonoyl-CoA(4-) <-> (S)-3-hydroxybutanoyl-CoA(4-)  (intracellular)
   Genes: KP1_0203 or KP1_2477 or KP1_3973
   KEGG R03026

2. (S)-3-Hydroxybutanoyl-CoA:NAD+ oxidoreductase, EC 1.1.1.157, 1.1.1.211, 1.1.1.35
   H(+) + NADH(2-) + acetoacetyl-CoA(4-) <-> (S)-3-hydroxybutanoyl-CoA(4-) + NAD(+)  (intracellular)
   Genes: KP1_0203 or KP1_3973 or KP1_2479 or KP1_3132
   KEGG R01975

3. 4-Trimethylammoniobutanal:NAD+ 1-oxidoreductase, EC 1.2.1.3, 1.2.1.47
   H2O + NAD(+) + 4-trimethylammoniobutanal <-> 2 H(+) + NADH(2-) + 4-(trimethylammonio)butanoate  (intracellular)
   Genes: KP1_4252
   KEGG R03283

4. Butanoyl-CoA:(acceptor) 2,3-oxidoreductase, EC 1.3.1.44, 1.3.8.1, 1.3.99.2
   H(+) + NADH(2-) + crotonoyl-CoA(4-) <-> butanoyl-CoA + NAD(+)  (intracellular)
   Genes: KP1_1078
   KEGG R01171

5. Acetyl-CoA:acetyl-CoA C-acetyltransferase, EC 2.3.1.16, 2.3.1.9
   CoA + acetoacetyl-CoA(4-) <-> 2 acetyl-CoA(4-)  (intracellular)
   Genes: KP1_2745 or KP1_3131 or KP1_4545
   KEGG R00238

6. Acetyl-CoA:N6-hydroxy-L-lysine 6-acetyltransferase, EC 2.3.1.102
   CoA + N(6)-acetyl-N(6)-hydroxy-L-lysine zwitterion <-> acetyl-CoA(4-) + N(6)-hydroxy-L-lysine zwitterion  (intracellular)
   Genes: pK2044_01335
   KEGG R03168

7. L-lysine,NADPH:oxygen oxidoreductase (6-hydroxylating), EC 1.14.13.59
   H2O + N(6)-hydroxy-L-lysine zwitterion + NADP(+) <-> dioxygen + NADPH + L-lysinium(1+)  (intracellular)
   Genes: pK2044_01325
   KEGG R00448

8. L-lysine carboxy-lyase (cadaverine-forming), EC 4.1.1.18
   H(+) + L-lysinium(1+) <-> CO(2) + cadaverine  (intracellular)
   Genes: KP1_1043 or KP1_1410
   KEGG R00462

9. 2-Oxoadipate:lipoamde 2-oxidoreductase(decarboxylating and acceptor-succinylating), EC 1.2.4.2
   2 H(+) + 2-oxoadipate(2-) + Enzyme N6-(lipoyl)lysine <-> CO(2) + [Dihydrolipoyllysine-residue succinyltransferase] S-glutaryldihydrolipoyllysine  (intracellular)
   Genes: KP1_1687
   KEGG R01940

10. Glutaryl-CoA:dihydrolipoamide S-succinyltransferase, EC 2.3.1.61
   dihydrolipoylprotein + glutaryl-CoA(5-) <-> CoA + [Dihydrolipoyllysine-residue succinyltransferase] S-glutaryldihydrolipoyllysine  (intracellular)
   Genes: KP1_1688
   KEGG R02571

11. N2-citryl-N6-acetyl-N6-hydroxy-L-lysine:N6-acetyl-N6-hydroxy-L-lysine ligase (AMP-forming), EC 6.3.2.39
   H(+) + diphosphate(3-) + AMP + aerobactin <-> N(6)-acetyl-N(6)-hydroxy-L-lysine zwitterion + ATP + N(2)-citryl-N(6)-acetyl-N(6)-hydroxylysine  (intracellular)
   Genes: pK2044_01330
   KEGG R10091

12. citrate:N6-acetyl-N6-hydroxy-L-lysine ligase (AMP-forming), EC 6.3.2.38
   H(+) + diphosphate(3-) + AMP + N(2)-citryl-N(6)-acetyl-N(6)-hydroxylysine <-> citrate + N(6)-acetyl-N(6)-hydroxy-L-lysine zwitterion + ATP  (intracellular)
   Genes: pK2044_01340
   KEGG R10090

Genes: KP1_0203, KP1_3973, KP1_2479, KP1_3132, KP1_2477, KP1_2745, KP1_3131, KP1_4545, KP1_1687, KP1_1043, KP1_1410, pK2044_01340, pK2044_01335, pK2044_01325, KP1_4252, KP1_1688, pK2044_01330, KP1_1078

Subsystem: Lysine degradation